One subsystem of Path2Models BMID000000141888, a genome-scale metabolic model of Acidimicrobium ferrooxidans (strain DSM 10331 / JCM 15462 / NBRC 103882 / ICP): 9 reactions and 10 genes.
The model assigns no subsystems; reactions are grouped by the KEGG pathway of their KEGG reaction, so a group may be only a fragment of its pathway. Arrows are two-way because the pipeline did not curate directions.

1. ATP:alpha-D-glucose 6-phosphotransferase, EC 2.7.1.1, 2.7.1.2
   H(+) + alpha-D-glucose 6-phosphate(2-) + ADP ⇌ ATP + alpha-D-glucose  (intracellular)
   Genes: Afer_0497
   KEGG R01786

2. alpha-D-Glucose 6-phosphate phosphohydrolase, EC 3.1.3.9
   H2O + alpha-D-glucose 6-phosphate(2-) ⇌ phosphate + alpha-D-glucose  (intracellular)
   Genes: Afer_0497
   KEGG R01788

3. UTP:alpha-D-glucose-1-phosphate uridylyltransferase, EC 2.7.7.9
   H(+) + diphosphate(3-) + UDP-D-glucose(2-) ⇌ H(+) + UTP (3-) + alpha-D-glucose 1-phosphate(2-)  (intracellular)
   Genes: Afer_0487 or MetaCyc_GHMR_500_MONOMER
   KEGG R00289

4. UDP-glucose:alpha-D-galactose-1-phosphate uridylyltransferase, EC 2.7.7.12
   alpha-D-galactose 1-phosphate(2-) + UDP-D-glucose(2-) ⇌ alpha-D-glucose 1-phosphate(2-) + UDP-alpha-D-galactose  (intracellular)
   Genes: Afer_0499 or MetaCyc_GHMR_512_MONOMER
   KEGG R00955

5. alpha-D-Glucose 1-phosphate 1,6-phosphomutase, EC 5.4.2.10, 5.4.2.2, 5.4.2.5, 5.4.2.6, 5.4.2.8
   alpha-D-glucose 6-phosphate(2-) ⇌ alpha-D-glucose 1-phosphate(2-)  (intracellular)
   Genes: MetaCyc_GHMR_444_MONOMER
   KEGG R00959

6. UDP-glucose 4-epimerase, EC 5.1.3.2
   UDP-D-glucose(2-) ⇌ UDP-alpha-D-galactose  (intracellular)
   Genes: Afer_1018 or MetaCyc_GHMR_749_MONOMER
   KEGG R00291

7. UTP:alpha-D-galactose-1-phosphate uridylyltransferase, EC 2.7.7.10
   H(+) + diphosphate(3-) + UDP-alpha-D-galactose ⇌ H(+) + UTP (3-) + alpha-D-galactose 1-phosphate(2-)  (intracellular)
   Genes: Afer_0499
   KEGG R00502

8. sucrose glucohydrolase, EC 3.2.1.10, 3.2.1.20, 3.2.1.26, 3.2.1.48
   sucrose + H2O ⇌ beta-D-fructofuranose + D-glucopyranose  (intracellular)
   Genes: Afer_1328
   KEGG R00801, R06087

9. D-Galactose 6-phosphate ketol-isomerase, EC 5.3.1.26
   D-tagatofuranose 6-phosphate(2-) ⇌ D-galactose 6-phosphate  (intracellular)
   Genes: MetaCyc_GHMR_1220_MONOMER
   KEGG R03240

Genes: Afer_0497, Afer_0487, MetaCyc_GHMR_500_MONOMER, Afer_1328, Afer_1018, MetaCyc_GHMR_749_MONOMER, Afer_0499, MetaCyc_GHMR_512_MONOMER, MetaCyc_GHMR_444_MONOMER, MetaCyc_GHMR_1220_MONOMER

Subsystem: Galactose metabolism